Transport, Outer Membrane in an organism or community that the file does not name
Subsystem of SRR9222082.asm1 (Gibbons-Lab/2021_microbiome_course_data), a genome-scale metabolic model of an organism or community that the file does not name. It holds 53 reactions and 9 genes.
The model file names no subsystems; reactions are grouped by the subsystem or pathway that their identifiers have in BiGG, VMH, KEGG or MetaCyc, so a group may be only a fragment of its pathway.

reaction | equation | compartment | EC | gene rule | PMID
1,3-propanediol transporter via diffusion (extracellular to periplasm) | 1,3-Propanediol [extracellular space] <=> 1,3-Propanediol [periplasm] | several | - | - | -
2 5 diketo D gluconate transport via diffusion  extracellular to periplasm | 2,5-diketo-D-gluconate [extracellular space] <=> 2,5-diketo-D-gluconate [periplasm] | several | - | - | -
Ketogluconate transport via diffusion  extracellular to periplasm | 2-Dehydro-D-gluconate [extracellular space] <=> 2-Dehydro-D-gluconate [periplasm] | several | - | - | -
P-aminobenzoyl glutamate transport via diffusion (extracellular to periplasm) | 4-aminobenzoyl-glutamate [extracellular space] <=> 4-aminobenzoyl-glutamate [periplasm] | several | - | - | -
L Alaninylhistidine transport via diffusion  extracellular to periplasm | L alaninylhistidine [extracellular space] <=> L alaninylhistidine [periplasm] | several | - | - | -
L Alaninylleucine transport via diffusion  extracellular to periplasm | L alaninylleucine [extracellular space] <=> L alaninylleucine [periplasm] | several | - | - | -
L Alaninylthreonine transport via diffusion  extracellular to periplasm | L alaninylthreonine [extracellular space] <=> L alaninylthreonine [periplasm] | several | - | - | -
L Alaninyltryptophan transport via diffusion  extracellular to periplasm | L alaninyltryptophan [extracellular space] <=> L alaninyltryptophan [periplasm] | several | - | - | -
Ampicilin transport  extracellular | Ampicillin [extracellular space] <=> Ampicillin [periplasm] | several | - | - | -
Cellulose export system | Cellulose (n=4 repeating units) [periplasm] => Cellulose (n=4 repeating units) [extracellular space] | several | - | - | -
Cinnamic acid transport  diffusion  extra organism | Trans-Cinnamate [extracellular space] <=> Trans-Cinnamate [periplasm] | several | - | - | -
Chloramphenicol transport via TolC system | Chloramphenicol [periplasm] + H+ [periplasm] => Chloramphenicol [extracellular space] + H+ [cytosol] | several | - | (k141_12_43 and k141_12_44) or (k141_29_120 and k141_29_121) | -
Co transport via diffusion (extracellular to periplasm) | Carbon monoxide [extracellular space] <=> Carbon monoxide [periplasm] | several | - | none (spontaneous) | -
Doxorubicin transport via TolC system | Doxorubicin [periplasm] + H+ [periplasm] => Doxorubicin [extracellular space] + H+ [cytosol] | several | - | k141_29_120 and k141_29_121 | -
FAD transport, outer membrane | FAD [periplasm] <=> FAD [extracellular space] | several | - | - | -
Ferric-dicitrate transport via ton system (extracellular) | Fe(III)dicitrate [extracellular space] + H+ [periplasm] => Fe(III)dicitrate [periplasm] + H+ [cytosol] | several | - | k141_20_13 or k141_20_2 or k141_20_37 or k141_33_41 | -
Fe-enterobactin transport via ton system (extracellular) | Fe-enterobactin [extracellular space] + H+ [periplasm] => Fe-enterobactin [periplasm] + H+ [cytosol] | several | - | k141_17_97 | -
Fusidic acid transport via TolC system | Fusidic acid [periplasm] + H+ [periplasm] => Fusidic acid [extracellular space] + H+ [cytosol] | several | - | k141_29_120 and k141_29_121 | -
L Glycinylglutamine transport via diffusion  extracellular to periplasm | L glycinylglutamine [extracellular space] <=> L glycinylglutamine [periplasm] | several | - | - | -
L Histidinylglycine transport via diffusion  extracellular to periplasm | L glycinylglutamate [extracellular space] <=> L glycinylglutamate [periplasm] | several | - | - | -
L Glycinylglycine transport via diffusion  extracellular to periplasm | Glycylglycine [extracellular space] <=> Glycylglycine [periplasm] | several | - | - | -
L Glycinylmethionine transport via diffusion  extracellular to periplasm | L Glycinylmethionine [extracellular space] <=> L Glycinylmethionine [periplasm] | several | - | - | -
L GlyPhe transport via diffusion  extracellular to periplasm | Glycylphenylalanine [extracellular space] <=> Glycylphenylalanine [periplasm] | several | - | - | -
L Glycinylserine transport via diffusion  extracellular to periplasm | L glycinylserine [extracellular space] <=> L glycinylserine [periplasm] | several | - | - | -
L Histidinylglycine transport via diffusion  extracellular to periplasm | L histidinylglycine [extracellular space] <=> L histidinylglycine [periplasm] | several | - | - | -
L Histidinylhistidine transport via diffusion  extracellular to periplasm | L histidinylhistidine [extracellular space] <=> L histidinylhistidine [periplasm] | several | - | - | -
Indole 3 acetate transport  exterior | Indole 3 acetate [periplasm] <=> Indole 3 acetate [extracellular space] | several | - | - | -
Leucylleucine transport via diffusion  extracellular to periplasm | Leucylleucine [extracellular space] <=> Leucylleucine [periplasm] | several | - | - | -
Maltohexaose transport via diffusion (extracellular to periplasm) irreversible | Maltohexaose [extracellular space] => Maltohexaose [periplasm] | several | - | - | -
Cytosine transport in via diffusion | 5-Methylcytosine [extracellular space] <=> 5-Methylcytosine [periplasm] | several | - | - | -
M xylene  outer membrane porin transport | M-Xylene [extracellular space] <=> M-Xylene [periplasm] | several | - | - | -
Nitrogen exchange, diffusion (extra-organism to periplasm) | Nitrogen [extracellular space] <=> Nitrogen [periplasm] | several | - | - | -
Pentasulfonate transport via diffusion  extracellular to periplasm | Pentanesulfonate [extracellular space] <=> Pentanesulfonate [periplasm] | several | - | - | -
Heme ton dependend transport system  extracellular to periplasm | H+ [periplasm] + Protoheme [extracellular space] => H+ [cytosol] + Protoheme [periplasm] | several | - | k141_17_97 | -
Pentanoate transport via diffusion (extracellular to periplasm) | Pentanoate [extracellular space] <=> Pentanoate [periplasm] | several | - | - | -
P xylene  outer membrane porin transport | P-methyltoluene [extracellular space] <=> P-methyltoluene [periplasm] | several | - | - | -
R 3 Hydroxy acid transport diffusion C100  extracellular to periplasm | 3 hydroxydecanoic acid [periplasm] <=> 3 hydroxydecanoic acid [extracellular space] | several | - | - | -
R 3 Hydroxy acid transport diffusion C121d6  extracellular to periplasm | 3 Hydroxydodecanoic 6 en acid [periplasm] <=> 3 Hydroxydodecanoic 6 en acid [extracellular space] | several | - | - | -
R 3 Hydroxy acid transport diffusion C141d5 extracellularperiplasm | 3 hydroxy 5Z tetradecenic acid [periplasm] <=> 3 hydroxy 5Z tetradecenic acid [extracellular space] | several | - | - | -
R 3 Hydroxy acid transport diffusion C70  extracellular to periplasm | 3 hydroxyheptanoic acid [periplasm] <=> 3 hydroxyheptanoic acid [extracellular space] | several | - | - | -
R 3 Hydroxyphenyl acid transport diffusion C100  extracellularperiplasm | 3 Hydroxy 10 phenyldecanoic acid [periplasm] <=> 3 Hydroxy 10 phenyldecanoic acid [extracellular space] | several | - | - | -
R 3 Hydroxyphenyl acid transport diffusion C40  extracellularperiplasm | 3 Hydroxyphenylbutanoic acid [periplasm] <=> 3 Hydroxyphenylbutanoic acid [extracellular space] | several | - | - | -
R 3 Hydroxyphenyl acid transport diffusion C60  extracellularperiplasm | 3 Hydroxy 6 phenylhexanoic acid [periplasm] <=> 3 Hydroxy 6 phenylhexanoic acid [extracellular space] | several | - | - | -
R 3 Hydroxyphenyl acid transport diffusion C70  extracellularperiplasm | 3 Hydroxy 7 phenylheptanoic acid [periplasm] <=> 3 Hydroxy 7 phenylheptanoic acid [extracellular space] | several | - | - | -
R 3 Hydroxyacetylthio acid transport diffusion C40  extracellularperiplasm | 3 Hydroxy 4 acetylthiobutanoic acid [periplasm] <=> 3 Hydroxy 4 acetylthiobutanoic acid [extracellular space] | several | - | - | -
R 3 Hydroxyacetylthio acid transport diffusion C60  extracellularperiplasm | 3 Hydroxy 6acetylthiohexanoic acid [periplasm] <=> 3 Hydroxy 6acetylthiohexanoic acid [extracellular space] | several | - | - | -
Salmochelin S4 Fe III transport via ton system extracellular | H+ [periplasm] + Salmochelin-S4-Fe-III [extracellular space] => H+ [cytosol] + Salmochelin-S4-Fe-III [periplasm] | several | - | k141_17_97 | -
Siroheme ton dependend transport system  extracellular to periplasm | H+ [periplasm] + Siroheme [extracellular space] => H+ [cytosol] + Siroheme [periplasm] | several | - | k141_17_97 | -
Trinitrotoluene transport via diffusion  extracellular to periplasm  irreversible | 2 4 6 Trinitrotoluene [extracellular space] => 2 4 6 Trinitrotoluene [periplasm] | several | - | - | -
Toluene  outer membrane porin transport | Toluene [extracellular space] <=> Toluene [periplasm] | several | - | - | -
Tetracycline transport via TolC system | H+ [periplasm] + Tetracycline [periplasm] => H+ [cytosol] + Tetracycline [extracellular space] | several | - | (k141_12_43 and k141_12_44) or (k141_29_120 and k141_29_121) | -
Novobiocin transport via diffusion (extracellular to periplasm) | Novobiocin [extracellular space] <=> Novobiocin [periplasm] | several | - | none (spontaneous) | -
Novobiocin transport via TolC system | H+ [periplasm] + Novobiocin [periplasm] => H+ [cytosol] + Novobiocin [extracellular space] | several | - | k141_29_120 and k141_29_121 | -